One subsystem of Path2Models BMID000000140955, a genome-scale metabolic model of Leptotrichia buccalis (strain ATCC 14201 / DSM 1135 / JCM 12969 / NCTC 10249): 3 reactions and 4 genes.
The model assigns no subsystems; reactions are grouped by the KEGG pathway of their KEGG reaction, so a group may be only a fragment of its pathway. Arrows are two-way because the pipeline did not curate directions.

- (6R)-5,10-methylenetetrahydrofolate + H2O + glycine <=> L-serine + (6S)-5,6,7,8-tetrahydrofolate in the intracellular. 5,10-Methylenetetrahydrofolate:glycine hydroxymethyltransferase (EC 2.1.2.1), encoded by Lebu_1375 or MetaCyc_GHCR_1402_MONOMER. KEGG R00945.
- H(+) + diphosphate(3-) + AMP + L-asparagine zwitterion <=> NH4(+) + ATP + L-aspartate(1-) in the intracellular. L-aspartate:ammonia ligase (AMP-forming) (EC 6.3.1.1, 6.3.5.4), encoded by Lebu_1557 or MetaCyc_GHCR_1585_MONOMER. KEGG R00483.
- NH4(+) + L-aspartate(1-) <=> L-asparagine zwitterion + H2O in the intracellular. L-Asparagine amidohydrolase (EC 3.5.1.1, 3.5.1.38, 3.5.5.4), encoded by Lebu_1557. KEGG R00485.

Genes: Lebu_1557, MetaCyc_GHCR_1585_MONOMER, Lebu_1375, MetaCyc_GHCR_1402_MONOMER

Subsystem: Cyanoamino acid metabolism